Phosphatidylethanolamine Biosynthesis PE(14:0/14:0) (SMP0087452, PW088471)

Organism: Rattus norvegicus
Category: Metabolite Pathway / Metabolic
Propagated by homology from SMP0015056

Summary
Phosphatidylethanolamines (PE) are a class of phospholipids that incorporate a phosphoric acid headgroup into a diacylglycerol backbone. They are the second most abundant phospholipid in eukaryotic cell membranes, and contrary to phosphatidylcholine, it is concentrated with phosphatidylserine in the cell membrane's inner leaflet. In the visualization, all enzymes that are dark green in colour are membrane-localized. The first pathway synthesizes phosphatidylethanolamine from ethanolamine via the Kennedy pathway. First, the cytosol-localized enzyme choline/ethanolamine kinase catalyzes the conversion of choline into phosphocholine. Second, choline-phosphate cytidylyltransferase, localized to the endoplasmic reticulum membrane, catalyzes the conversion of phosphocholine to CDP-choline. Last, choline/ethanolaminephosphotransferase catalyzes phosphatidylcholine biosynthesis from CDP-choline. It requires either magnesium or manganese ions as cofactors. Phosphatidylethanolamine is also synthesized from phosphatidylserine at the mitochondrial inner membrane by phosphatidylserine decarboxylase. Phosphatidylserine, itself, is synthesized using a base-exchange reaction with phosphatidylcholine. This reaction is catalyzed by phosphatidylserine synthase which is located in the endoplasmic reticulum membrane.

Proteins
Phosphatidylserine decarboxylase proenzyme, mitochondrial (Pisd, D3ZAW2); Phosphatidylserine synthase 1 (Ptdss1, Q5PQL5); Ethanolamine-phosphate cytidylyltransferase (Pcyt2, O88637); Choline kinase alpha (Chka, Q01134); Cholinephosphotransferase 1 (Chpt1, Q66H21)

Metabolites
Adenosine diphosphate; Adenosine triphosphate; CDP-Ethanolamine; Carbon dioxide; Choline; Cytidine monophosphate; Cytidine triphosphate; DG(14:0/14:0/0:0); Ethanolamine; Hydrogen Ion; L-Serine; O-Phosphoethanolamine; PC(14:0/14:0); PE(14:0/14:0); PS(14:0/14:0); Pyrophosphate

Reactions and transport
1. PC(14:0/14:0) + L-Serine => PS(14:0/14:0) + Choline; catalysed by Phosphatidylserine synthase 1 (Ptdss1); EC 2.7.8.-
2. Transport: PS(14:0/14:0) [Endoplasmic Reticulum Membrane] => PS(14:0/14:0) [Mitochondrial Inner Membrane]
3. PS(14:0/14:0) => Carbon dioxide + PE(14:0/14:0); catalysed by Phosphatidylserine decarboxylase proenzyme, mitochondrial (Pisd)
4. Transport: PE(14:0/14:0) [Endoplasmic Reticulum Membrane] => PE(14:0/14:0) [Mitochondrial Inner Membrane]
5. Ethanolamine + Adenosine triphosphate => Adenosine diphosphate + Hydrogen Ion + O-Phosphoethanolamine; catalysed by Choline/ethanolamine kinase (Chka); EC 2.7.1.82
6. Cytidine triphosphate + O-Phosphoethanolamine => CDP-Ethanolamine + Pyrophosphate; catalysed by Ethanolamine-phosphate cytidylyltransferase (Pcyt2); EC 2.7.7.14
7. DG(14:0/14:0/0:0) + CDP-Ethanolamine => Cytidine monophosphate + PE(14:0/14:0); catalysed by Cholinephosphotransferase 1 (Chpt1)

Linked pathways
Phosphatidylcholine Biosynthesis via PC(14:0/14:0)

References
PMID 15057822, PMID 15632090, PMID 22673903, PMID 15489334, PMID 6862014, PMID 2618245